A KEGG organism pathway
Organism: Shewanella putrefaciens 200 (Prokaryotes > Bacteria > other Gammaproteobacteria > Shewanella)
The steps and any description are KEGG's general ones. This genome's genes are matched to them by orthology.

Reactions
- Acetaldehyde => Acetyl-CoA. Acetaldehyde + CoA + NAD+ <=> Acetyl-CoA + NADH + H+ (R00228, EC 1.2.1.10). Catalysed by acetaldehyde dehydrogenase / alcohol dehydrogenase: Sput200_2181.
- Phenol => 4-Hydroxybenzoate. 4-Hydroxybenzoate <=> Phenol + CO2 (R01238, EC 4.1.1.61). Catalysed by flavin prenyltransferase: Sput200_0819.
- epsilon-Caprolactone => 6-Hydroxyhexanoic acid. epsilon-Caprolactone + H2O <=> 6-Hydroxyhexanoic acid (R03751, EC 3.1.1.83). Catalysed by epsilon-lactone hydrolase: Sput200_0575.
- (4R,7R)-4-Isopropenyl-7-methyl-2-oxo-oxepanone => (3R)-6-Hydroxy-3-isopropenyl-heptanoate. (4R,7R)-4-Isopropenyl-7-methyl-2-oxo-oxepanone + H2O <=> (3R)-6-Hydroxy-3-isopropenyl-heptanoate (R06390, EC 3.1.1.83). Catalysed by epsilon-lactone hydrolase: Sput200_0575.
- 1-Hydroxymethylnaphthalene => 1-Naphthaldehyde. 1-Hydroxymethylnaphthalene + NAD+ <=> 1-Naphthaldehyde + NADH + H+ (R06917, EC 1.1.1.1). Catalysed by S-(hydroxymethyl)glutathione dehydrogenase / alcohol dehydrogenase: Sput200_1836; acetaldehyde dehydrogenase / alcohol dehydrogenase: Sput200_2181; alcohol dehydrogenase: Sput200_1252.
- (2-Naphthyl)methanol => 2-Naphthaldehyde. (2-Naphthyl)methanol + NAD+ <=> 2-Naphthaldehyde + NADH + H+ (R06927, EC 1.1.1.1). Catalysed by S-(hydroxymethyl)glutathione dehydrogenase / alcohol dehydrogenase: Sput200_1836; acetaldehyde dehydrogenase / alcohol dehydrogenase: Sput200_2181; alcohol dehydrogenase: Sput200_1252.

Name of this pathway: Degradation of aromatic compounds - Shewanella putrefaciens 200
KEGG pathway shp01220
Class: Pathway map
